# Cardiolipin Biosynthesis CL(i-12:0/14:0/14:0/i-15:0) (SMP0230906)

Organism: Homo sapiens
Category: Metabolite Pathway / Metabolic

## Summary
Cardiolipin (CL) is an important component of the inner mitochondrial membrane where it constitutes about 20% of the total lipid composition. It is essential for the optimal function of numerous enzymes that are involved in mitochondrial energy metabolism (Wikipedia). Cardiolipin biosynthesis occurs mainly in the mitochondria, but there also exists an alternative synthesis route for CDP-diacylglycerol that takes place in the endoplasmic reticulum. This second route may supplement this pathway. All membrane-localized enzymes are coloured dark green in the image. First, dihydroxyacetone phosphate (or glycerone phosphate) from glycolysis is used by the cytosolic enzyme glycerol-3-phosphate dehydrogenase [NAD(+)] to synthesize sn-glycerol 3-phosphate. Second, the mitochondrial outer membrane enzyme glycerol-3-phosphate acyltransferase esterifies an acyl-group to the sn-1 position of sn-glycerol 3-phosphate to form 1-acyl-sn-glycerol 3-phosphate (lysophosphatidic acid or LPA). Third, the enzyme 1-acyl-sn-glycerol-3-phosphate acyltransferase converts LPA into phosphatidic acid (PA or 1,2-diacyl-sn-glycerol 3-phosphate) by esterifying an acyl-group to the sn-2 position of the glycerol backbone. PA is then transferred to the inner mitochondrial membrane to continue cardiolipin synthesis. Fourth, magnesium-dependent phosphatidate cytidylyltransferase catalyzes the conversion of PA into CDP-diacylglycerol. Fifth, CDP-diacylglycerol--glycerol-3-phosphate 3-phosphatidyltransferase synthesizes phosphatidylglycerophosphate (PGP). Sixth, phosphatidylglycerophosphatase and protein-tyrosine phosphatase dephosphorylates PGP to form phosphatidylglycerol (PG). Last, cardiolipin synthase catalyzes the synthesis of cardiolipin by transferring a phosphatidyl group from a second CDP-diacylglycerol to PG. It requires a divalent metal cation cofactor.

## Reactions among these elements
1. Dihydroxyacetone phosphate + NADH => Glycerol 3-phosphate + NAD; catalysed by Glycerol-3-phosphate dehydrogenase [NAD(+)], cytoplasmic (GPD1)
2. Isododecanoyl-CoA + Glycerol 3-phosphate => Coenzyme A + LysoPA(i-12:0/0:0); catalysed by Glycerol-3-phosphate acyltransferase (GPAM)

## Proteins
Glycerol-3-phosphate dehydrogenase [NAD(+)], cytoplasmic (GPD1, P21695); 1-Acyl-sn-glycerol-3-phosphate acyltransferase epsilon (AGPAT5, Q9NUQ2); Phosphatidate cytidylyltransferase 2 (CDS2, O95674); CDP-diacylglycerol--glycerol-3-phosphate 3-phosphatidyltransferase, mitochondrial (PGS1, Q32NB8); Phosphatidylglycerophosphatase and protein-tyrosine phosphatase 1 (PTPMT1, Q8WUK0); Cardiolipin synthase (CRLS1, Q9UJA2); Glycerol-3-phosphate acyltransferase

## Genes in the diagram
GPAM

## Metabolites
Coenzyme A; Cytidine monophosphate; Cytidine triphosphate; Dihydroxyacetone phosphate; Glycerol 3-phosphate; Hydrogen Ion; Isododecanoyl-CoA; LysoPA(i-12:0/0:0); NAD; NADH; PG(16:0/16:0); Phosphate; Pyrophosphate; Tetradecanoyl-CoA ; Water

## References
PMID 16678169, PMID 21173190, PMID 22409430, PMID 16460752, PMID 24549054, PMID 7772607, PMID 14702039, PMID 17974005